Urea cycle in Helicobacter pylori GAM264Ai
Subsystem of AGORA2 Helicobacter pylori GAM264Ai, a genome-scale metabolic model of Helicobacter pylori GAM264Ai, version 2.01. It holds 5 reactions and 8 genes.
Reactions are grouped by the subsystem they have in other AGORA2 strains.

1. Arginase, EC 3.5.3.1
   L-arginine + Water → Ornithine + Urea  (cytoplasm)
   Genes: WP_025451904.1 or HMPREF1420_RS06850

2. Glycine Amidinotransferase, Cytosolic, EC 2.1.4.1
   L-arginine + Glycine ⇌ guanidinoacetic acid + Ornithine  (cytoplasm)
   Genes: HMPREF1420_RS05895 or WP_001957000.1

3. Ornithine Decarboxylase, EC 4.1.1.17
   proton + Ornithine → Carbon dioxide + Putrescine  (cytoplasm)
   Genes: WP_001957303.1 or HMPREF1420_RS08000

4. Spermidine Synthase, EC 2.5.1.16
   S-Adenosylmethioninamine + Putrescine → 5-Methylthioadenosine + proton + Spermidine  (cytoplasm)
   Genes: HMPREF1420_RS04310 or WP_025451042.1

5. L-Glutamate 5-Semialdehyde Dehydratase (Spontaneous)
   L-Glutamate 5-semialdehyde → 1-Pyrroline-5-carboxylate + Water + proton  (cytoplasm)

Genes: WP_025451904.1, HMPREF1420_RS06850, HMPREF1420_RS05895, WP_001957000.1, WP_001957303.1, HMPREF1420_RS08000, HMPREF1420_RS04310, WP_025451042.1